Exchange and demand reactions in an organism or community that the file does not name
Subsystem of SRR9220042.asm1 (Gibbons-Lab/2021_microbiome_course_data), a genome-scale metabolic model of an organism or community that the file does not name. It holds 442 reactions.

Boundary reactions, cytosol, leaves the system: 2-Octaprenyl-6-hydroxyphenol; P-Cresol; Aminoacetaldehyde; Heme O C49H56FeN4O5; Lipoate (protein bound); Siroheme; 4-Hydroxy-benzyl alcohol.
Boundary reactions, extracellular space, both ways: (R)-Propane-1,2-diol; (S)-Propane-1,2-diol; 1,4-alpha-D-glucan; 1,5-Diaminopentane; 2',3'-Cyclic AMP; 2',3'-Cyclic CMP; 2',3'-Cyclic GMP; 2',3'-Cyclic UMP; 2,3-diaminopropionate; 2,5-diketo-D-gluconate; Meso-2,6-Diaminoheptanedioate; 2-Aminoethylphosphonate; 2-Dehydro-3-deoxy-D-gluconate; 2 Hydroxymethyl phenol; N 2 methyl 3 5 dinitrophenyl 4 methyl 3 5 dinitroaniline; D-Glycerate 2-phosphate; 3,4-Dihydroxyphenylacetaldehyde; N N bis 3 5 dinitrotolyl amine; 3 AMP; 3 CMP; Guanosine 3 phosphate; 3 Hydroxy 4 acetylthiobutanoic acid; 3-hydroxycinnamic acid; 3 Hydroxyphenylacetic acid C8H8O3; 3-(3-hydroxy-phenyl)propionate; 3-Methylbutanoic acid; 3-Oxoadipate; 3-Phospho-D-glycerate; 3 UMP; 4-Aminobutanoate; 4-aminobenzoyl-glutamate; 4-Amino-5-hydroxymethyl-2-methylpyrimidine; 4 Hydroxyphenylacetic acid C8H8O3; 4-Hydroxyphenylacetaldehyde; 4-Hydroxyphenylacetate; 4-Hydroxy-L-threonine; 5-Dehydro-D-gluconate; 5'-deoxyribose; 5-Methylthio-5-deoxy-D-ribulose 1-phosphate; 5-Methylthio-D-ribose; 6 Aminopenicillanic acid; 6 acetylthiohexanoic acid; L-alanine-D-glutamate-meso-2,6-diaminoheptanedioate-D-alanine; L-alanine-D-glutamate-meso-2,6-diaminoheptanedioate; L-alanine-D-glutamate; L-alanine-L-glutamate; Acetate; Acetoacetate; Acetaldehyde; N-Acetyl-D-galactosamine 1-phosphate; N-Acetyl-D-galactosamine; N-Acetyl-D-glucosamine 1-phosphate; N-Acetyl-D-glucosamine; N-Acetyl-D-mannosamine; N-Acetylmuramate; N-Acetylneuraminate; Cis-Aconitate; O-Acetyl-L-serine; R Acetoin; Adenine; Adenosine; Agmatine; Aminoimidazole-riboside; 2-Oxoglutarate; Beta-Alanine; Ala L asp L; Ala L glu L; Ala-L-Thr-L; D-Alanine; L-Alanine; Ala-Gln; Ala-His; Ala-Leu; D-Alanyl-D-alanine; L-alanylglycine; L alaninylhistidine; L alaninylleucine; L alaninylthreonine; L alaninyltryptophan; D-Allose; Allantoin; AMP; N-Acetyl-D-glucosamine(anhydrous)N-Acetylmuramic acid; D Arabinose; L-Arabinose; Arbutin; L-Arginine; L-Ascorbate; L-Asparagine; Arsenite; Arsenate; L-Aspartate; Butyrate (n-C4:0); Butanesulfonate; Butanesulfonate; Benzoate; Calcium; L-Carnosine; Cellobiose; Cys Gly; Choline; Choline sulfate; N,N'-diacetylchitobiose; Citrate; Chloride; CMP; CO2; Carbon monoxide; Co2+; Coprogen; Coprogen unloaded (no Fe(III)); Creatine cytosol; L-Carnitine; Cytosine; Crotonobetaine; Copper; Cu+; Hydrogen cyanide; Cyanate; D-Cysteine; L-Cysteine; Cytidine; Diacetylchitobiose; Deoxyadenosine; DAMP; Decanoate (n-C10:0); DCMP; Deoxycytidine; Dodecanoate (n-C12:0); DGMP; Deoxyguanosine; Dihydroxyacetone; DIMP C10H12N4O7P; Deoxyinosine; Dimethyl sulfide; Dimethyl sulfoxide; Dopamine; Deoxyribose; DTMP; DUMP; Deoxyuridine; 1-deoxy-D-xylulose; Enterochelin; Ethanolamine; Ethanesulfonate; Ethanesulfonate; Ethanol; D-Fructose 6-phosphate; Flavin adenine dinucleotide oxidized; Formaldehyde.
Boundary reactions, extracellular space, both ways: Fe2+; Iron (Fe3+); Fe(III)dicitrate; 2-3-dihydroxybenzoylserine trimer-Fe-III; Ferric 2,3-dihydroxybenzoylserine; Fe(III)hydroxamate; Fe(III)hydoxamate, unloaded; Ferrypyoverdine P putida KT2440 specific; Fe-enterobactin; Generic ferrioxamine-Fe-III; Ferroxamine minus Fe(3); FMN C17H19N4O9P; Folate; Formate; Formamide; D-Fructose; D-Fructuronate; L-Fucose; Fumarate; D-Glucose 1-phosphate; Sn-Glycero-3-phosphocholine; Sn-Glycero-3-phosphoethanolamine; Glycerophosphoglycerol; Sn-Glycero-3-phospho-1-inositol; Glycerophosphoserine; D-Glucose 6-phosphate; Alpha-D-Galactose 1-phosphate; Beta D-Galactose; D-Galactose; D Galactosamine C6H13NO5; D-Galactarate; D-Galactonate; L-Galactonate; D Galactarate; Galactitol; D-Galacturonate; D-Glucosamine 6-phosphate; D-Glucosamine; GDP; D-Glucose; Alpha D-glucose; D-Gluconate; D-Glucarate; D-Glucuronate 1-phosphate; D-Glucuronate; L-Glutamine; L-Glutamate; Beta-1,3/1,4-glucan (Barley, n=4, Glc beta1->3,4 Glc); Beta-1,3/1,4-glucan (Barley, n=6, Glc beta1->3,4 Glc); Gly asn L; Gly asp L; Gly-Cys; Glycine; Gly-Gln; Gly glu L; Gly-Leu; Gly-Met; Gly-Phe; Gly pro L C7H12N2O3; Gly-Tyr; D-Glyceraldehyde; Glycine betaine; Glycerol 2-phosphate; Glycerol 3-phosphate; (R)-Glycerate; Glycerol; Glycolate; L glycinylglutamine; L glycinylglutamate; Glycylglycine; Glycine-glycine-glutamine tripeptide; L Glycinylmethionine; Glycylphenylalanine; L glycinylserine; GMP; Guanosine; Oxidized glutathione; Reduced glutathione; GTP; Guanine; Hydrogen; Hydrogen peroxide; H2O; Hydrogen sulfide; H+; Hexadecanoate (n-C16:0); Hexadecenoate (n-C16:1); Hexanesulfonate; L-Histidine; L histidinylglycine; L histidinylhistidine; L-Homoserine; Heptanoate; Hydroquinone; Hexanoate (n-C6:0); Hypoxanthine; Isobutanol; Isocitrate; L-Idonate; L-Isoleucine; IMP; Indole; Myo-Inositol; Inosine; Isethionic acid; Iron bound extracellular staphyloferrin A; Iron bound extracellular staphyloferrin B; Isethionate; Potassium; D-Lactate; L-Lactate; Lactose; L-Leucine; Leucylleucine; Lipoate; Laminaribiose; Linoleic acid (all cis C18:2) n-6; L-Lysine; Lysine-glutamine-glycine tripeptide; L-Lyxose; M-Xylene; Alpha Methyl D glucoside; D-Malate; L-Malate; Maltose; Maltoheptaose; Maltohexaose; Maltopentaose; Maltotriose; Maltotetraose; D-Mannose 6-phosphate; D-Mannose; 2(alpha-D-Mannosyl)-D-glycerate; Beta Methylglucoside; Melibiose; Methanol; Met L ala L C8H16N2O3S; D-Methionine; L-Methionine; 1-O-methyl-Beta-D-glucuronate; L methionine R oxide; L Methionine S oxide; L-methionine-R-sulfoxide; L-Methionine Sulfoxide; Magnesium; Myo-Inositol hexakisphosphate; S-Methyl-L-methionine; Manganese; D-Mannitol; Molybdate.
Boundary reactions, extracellular space, both ways: Methanesulfonate; (2R,4S)-2-methyl-2,3,3,4-tetrahydroxytetrahydrofuran; Nitrous oxide; Nicotinate; Ammonium; NMN; Nitrite; Nitrate; Nitric oxide; Nonanoate; O2; Superoxide anion; Oxaloacetate; Octadecanoate (n-C18:0); Octadecenoate (n-C18:1); Octanoate (n-C8:0); D-Ornithine; L Ornithine; Ornithine; Orotate; P-methyltoluene; Phenylacetic acid; Phenylacetaldehyde; Phenylethyl alcohol; Phenethylamine; Penicillin G C16H18N2O4S; Pentanesulfonate; Phosphoenolpyruvate; L-Phenylalanine; 10 Phenyldecanoic acid; 7 Phenylheptanoic acid; 6 Phenylhexanoic acid; Protoheme; 9 Phenylnonanoic acid; 8 Phenyloctanoic acid; 5 phenylvaleric acid; Phosphate; (R)-Pantothenate; Propionate (n-C3:0); Propanal; Phosphonate; Diphosphate; Phenylpropanoate; Phosphonate; L-Proline; L-Prolinylglycine; Proline-histidine-glutamine tripeptide; O-Phospho-L-serine; Pseudouridine; Pentanoate; Putrescine; Petroselaidic acid; Pyridoxamine; Pyridoxal; Pyridoxine; Pyoverdine P putida specific; Pyruvate; Quinate; Alpha-D-Ribose 5-phosphate; Raffinose; D-Ribose; Riboflavin C17H20N4O6; L-Rhamnose; N Ribosylnicotinamide; Sulfur; Salicylate; Salmochelin-S4; Salmochelin-S4-Fe-III; Salicin; D-Sorbitol; Selenate; D-Serine; L-Serine; Serine-glutamine-glycine tripeptide; Siroheme; Shikimate; Selenite; Sulfite; Sulfate; Spermidine; Staphyloferrin A; Staphyloferrin B; Succinate; Sucrose; Sulfoacetate; Sulfoacetate; D-Tagatose; D-tartrate; L-tartrate; Taurine; Thiocyanate; Tetrathionate; Tagatose; Thiamin; L-Threonine; L-Threonine O-3-phosphate; Thymine; Thymidine; Trimethylamine; Trimethylamine N-oxide; 2 4 6 Trinitrotoluene; Toluene; Trehalose; L-Tryptophan; Thiosulfate; Tetradecanoate (n-C14:0); Tetradecenoate (n-C14:1); Trithionate; Tyramine; L-Tyrosine; Phosphotyrosine; UDP-N-acetyl-D-glucosamine; Undecaprenyl diphosphate; Undecaprenyl phosphate; UDP-N-acetyl-D-galactosamine; UDPglucose; UDPgalactose; UDP-D-glucuronate; UMP; Uracil; Urate; Urea; Uridine; Vaccenic acid; D Valine; L-Valine; Xanthine; Xanthosine 5'-phosphate; Xanthosine; Xylotriose; D-Xylose; Xylan (4 backbone units, 1 glcur side chain); Xylobiose; L-Xylulose; Zinc.